Bile acid metabolism in Escherichia coli MP021017 9
Subsystem of AGORA2 Escherichia coli MP021017 9, a genome-scale metabolic model of Escherichia coli MP021017 9, version 2.01. It holds 6 reactions and 2 genes.

- Cholate + NAD+ ⇌ 3alpha,12alpha-Dihydroxy-7-oxo-5beta-cholanate + H+ + NADH in the cytosol. 7-alpha-hydroxysteroid dehydrogenase, no gene assigned.
- Cholate [periplasm] + NAD+ [cytosol] ⇌ 3alpha,12alpha-Dihydroxy-7-oxo-5beta-cholanate [periplasm] + H+ [cytosol] + NADH [cytosol]. 7-alpha hydroxysteroid dehydrogenase, NAD+ dependent, cholate specific, periplasmatic, no gene assigned.
- chenodeoxycholate [periplasm] + NAD+ [cytosol] ⇌ 7-Dehydrochenodeoxycholate [periplasm] + H+ [cytosol] + NADH [cytosol]. 7-alpha hydroxysteroid dehydrogenase, NAD+ dependent, chenodeoxycholate specific, periplasmatic, no gene assigned.
- Glycodeoxycholic Acid + H2O → deoxycholic acid + Glycine + H+ in the periplasm. Glycodeoxycholate hydrolysis by bile salt hydrolase (EC 3.5.1.24), periplasmatic, no gene assigned.
- 3alpha,7alpha,12alpha,24-Tetrahydroxy-5beta-cholestanoyl-CoA + NAD+ ⇌ 3alpha,7alpha,12alpha-trihydroxy-24-oxo-5beta-cholestan-26-oyl-CoA(4-) + H+ + NADH in the cytosol. rxn03289, encoded by ECMP0210179_RS21640 or ECMP0210179_RS12995.
- H2O + Taurodeoxycholic acid → deoxycholic acid + Taurine in the periplasm. Taurodeoxycholate hydrolysis by bile salt hydrolase (EC 3.5.1.24), periplasmatic, no gene assigned.

Genes: ECMP0210179_RS21640, ECMP0210179_RS12995